One subsystem of 370_genome (pavan-kumar-s/community_modelling), a genome-scale metabolic model of an organism or community that the file does not name: 8 reactions and 5 genes.

reaction | equation | compartment | EC | gene rule | PMID
glutathione gamma-glutamylaminopeptidase | H2O + GSH => L-Glutamate + Cys-Gly | cytosol | 3.4.19.13 | - | -
L-Cysteine hydrogen-sulfide-lyase (deaminating; pyruvate-forming) | H2O + L-Cysteine => Pyruvate + H+ + NH3 + H2S | cytosol | 4.4.1.13, 4.4.1.6, 4.4.1.8 | NODE_1_139128_140270 or NODE_1_439669_440952 or NODE_2_220860_222071 or NODE_2_552949_554193 or NODE_2_63834_62668 | -
L-Cystine L-Cysteine-lyase (deaminating) | H2O + L-Cystine <=> Pyruvate + NH3 + Thiocysteine | cytosol | 4.4.1.13, 4.4.1.6, 4.4.1.8 | NODE_1_139128_140270 or NODE_1_439669_440952 or NODE_2_220860_222071 or NODE_2_552949_554193 or NODE_2_63834_62668 | -
Cystathionine L-homocysteine-lyase (deaminating) | H2O + Cystathionine => Pyruvate + NH3 + Homocysteine | cytosol | 4.4.1.13, 4.4.1.6, 4.4.1.8 | NODE_1_139128_140270 or NODE_1_439669_440952 or NODE_2_220860_222071 or NODE_2_552949_554193 or NODE_2_63834_62668 | -
Selenocystathionine L-homocysteine-lyase (deaminating) | H2O + Selenocystathionine => Pyruvate + NH3 + Selenohomocysteine | cytosol | 4.4.1.13, 4.4.1.6, 4.4.1.8 | NODE_1_139128_140270 or NODE_1_439669_440952 or NODE_2_220860_222071 or NODE_2_552949_554193 or NODE_2_63834_62668 | -
S-Alkyl-L-cysteine alkylthiol-lyase (deaminating) | H+ + H2O + S-Alkyl-L-cysteine => Pyruvate + NH3 + Alkyl thiol | cytosol | 4.4.1.13, 4.4.1.6, 4.4.1.8 | NODE_1_139128_140270 or NODE_1_439669_440952 or NODE_2_220860_222071 or NODE_2_552949_554193 or NODE_2_63834_62668 | -
RS-CH2-CH(NH3+)COO- thiol-lyase (deaminating) | H+ + H2O + S-Aryl-L-cysteine => Pyruvate + NH3 + RSH | cytosol | 4.4.1.13, 4.4.1.6, 4.4.1.8 | NODE_1_139128_140270 or NODE_1_439669_440952 or NODE_2_220860_222071 or NODE_2_552949_554193 or NODE_2_63834_62668 | -
L-cystathionine L-homocysteine-lyase (deaminating; pyruvate-forming) | H2O + (2R)-2-azaniumyl-4-{[(2R)-2-azaniumyl-2-carboxylatoethyl]sulfanyl}butanoate => Pyruvate + NH3 + Homocysteine | cytosol | 4.4.1.13, 4.4.1.6, 4.4.1.8 | NODE_1_139128_140270 or NODE_1_439669_440952 or NODE_2_220860_222071 or NODE_2_552949_554193 or NODE_2_63834_62668 | -

Subsystem: glutathione-mediated detoxification II